One subsystem of SRR9274579.asm1 (Gibbons-Lab/2021_microbiome_course_data), a genome-scale metabolic model of an organism or community that the file does not name: 9 reactions and 6 genes.
The model file names no subsystems; reactions are grouped by the subsystem or pathway that their identifiers have in BiGG, VMH, KEGG or MetaCyc, so a group may be only a fragment of its pathway.

1. Alkaline phosphatase
   Dihydroxyacetone phosphate + H2O => Dihydroxyacetone + Phosphate  (cytosol)
   Genes: k141_634_150

2. 2-methylpropanoyl-CoA enzyme N6-dihydrolipoyllysine
   Dihydrolipoamide + Isobutyryl-CoA <=> S-(2-Methylpropanoyl)-dihydrolipoamide + CoA + H+  (cytosol)

3. BKDA2
   3-Methyl-2-oxobutanoate + Lipoamide => S-(2-Methylpropanoyl)-dihydrolipoamide + CO2  (cytosol)
   Genes: k141_5_16 and k141_5_17

4. Glycerate kinase
   ATP + (R)-Glycerate => 3-Phospho-D-glycerate + ADP + H+  (cytosol)
   Genes: k141_1117_23

5. Glycerophosphodiester phosphodiesterase (Glycerophosphocholine)
   Sn-Glycero-3-phosphocholine + H2O => Choline + Glycerol 3-phosphate + H+  (extracellular space)
   Genes: k141_578_76

6. Glycerophosphodiester phosphodiesterase (Glycerophosphoethanolamine)
   Glycerophosphoglycerol + H2O => Glycerol 3-phosphate + Glycerol + H+  (extracellular space)
   Genes: k141_578_76

7. Glycerophosphodiester phosphodiesterase (Glycerophosphoserine)
   Glycerophosphoserine + H2O => Glycerol 3-phosphate + H+ + L-Serine  (extracellular space)
   Genes: k141_578_76

8. Glycerophosphodiester phosphodiesterase (Glycerophosphoglycerol)
   Glycerophosphoglycerol [extracellular space] + H2O [cytosol] => Glycerol 3-phosphate [cytosol] + Glycerol [cytosol] + H+ [cytosol]
   Genes: k141_578_76

9. NAD diphosphatase, peroxisomal
   H2O + NAD+ <=> AMP + NMN + 2 H+  (cytosol)
   Genes: k141_1188_101

Genes: k141_634_150, k141_5_16, k141_5_17, k141_1117_23, k141_578_76, k141_1188_101

Subsystem: Lipid Metabolism